Cardiolipin Biosynthesis CL(10:0/10:0/21:0/25:0) (SMP0175560, PW177252)

Organism: Homo sapiens
Category: Metabolic

Description
Cardiolipin (CL) is an important component of the inner mitochondrial membrane where it constitutes about 20% of the total lipid composition. It is essential for the optimal function of numerous enzymes that are involved in mitochondrial energy metabolism (Wikipedia). Cardiolipin biosynthesis occurs mainly in the mitochondria, but there also exists an alternative synthesis route for CDP-diacylglycerol that takes place in the endoplasmic reticulum. This second route may supplement this pathway. All membrane-localized enzymes are coloured dark green in the image. First, dihydroxyacetone phosphate (or glycerone phosphate) from glycolysis is used by the cytosolic enzyme glycerol-3-phosphate dehydrogenase [NAD(+)] to synthesize sn-glycerol 3-phosphate. Second, the mitochondrial outer membrane enzyme glycerol-3-phosphate acyltransferase esterifies an acyl-group to the sn-1 position of sn-glycerol 3-phosphate to form 1-acyl-sn-glycerol 3-phosphate (lysophosphatidic acid or LPA). Third, the enzyme 1-acyl-sn-glycerol-3-phosphate acyltransferase converts LPA into phosphatidic acid (PA or 1,2-diacyl-sn-glycerol 3-phosphate) by esterifying an acyl-group to the sn-2 position of the glycerol backbone. PA is then transferred to the inner mitochondrial membrane to continue cardiolipin synthesis. Fourth, magnesium-dependent phosphatidate cytidylyltransferase catalyzes the conversion of PA into CDP-diacylglycerol. Fifth, CDP-diacylglycerol--glycerol-3-phosphate 3-phosphatidyltransferase synthesizes phosphatidylglycerophosphate (PGP). Sixth, phosphatidylglycerophosphatase and protein-tyrosine phosphatase dephosphorylates PGP to form phosphatidylglycerol (PG). Last, cardiolipin synthase catalyzes the synthesis of cardiolipin by transferring a phosphatidyl group from a second CDP-diacylglycerol to PG. It requires a divalent metal cation cofactor.

References
PMID 16678169, PMID 21173190, PMID 22409430, PMID 18238778, PMID 16460752, PMID 24549054, PMID 7772607, PMID 14702039, PMID 17974005